A KEGG organism pathway
Organism: Azoarcus olearius DQS-4 (Prokaryotes > Bacteria > Betaproteobacteria > Azoarcus)
Derived from the reference map by orthology, which does not show that the pathway is active here.

Reactions:
L-Glutamate => L-Glutamyl 5-phosphate. ATP + L-Glutamate <=> ADP + L-Glutamyl 5-phosphate (R00239, EC 2.7.2.11). Catalysed by glutamate 5-kinase: dqs_3302.
L-Glutamyl 5-phosphate => L-Glutamate 5-semialdehyde. L-Glutamate 5-semialdehyde + Orthophosphate + NADP+ <=> L-Glutamyl 5-phosphate + NADPH + H+ (R03313, EC 1.2.1.41). Catalysed by glutamate-5-semialdehyde dehydrogenase: dqs_3355.

Name of this pathway: Carbapenem biosynthesis - Azoarcus olearius DQS-4
KEGG pathway aoa00332
Class: Metabolism > Biosynthesis of other secondary metabolites
